One subsystem of AGORA2 Enterococcus faecalis B4638, a genome-scale metabolic model of Enterococcus faecalis B4638, version 2.01: 180 reactions and 127 genes.

reaction | equation | compartment | EC | gene rule | PMID
Demand for ATP, Cytosolic | ATP + H2O -> ADP + H+ + phosphate | cytosol | - | - | -
DNA replication | -> DNA replication | cytosol | - | SQM_RS12330 and SQM_RS16405 and SQM_RS12390 and (SQM_RS07255 or SQM_RS07045 or SQM_RS07005 or SQM_RS06885 or SQM_RS04290 or SQM_RS06965 or SQM_RS21325) and (SQM_RS15150 or SQM_RS11070 or SQM_RS09080 or SQM_RS18500) and SQM_RS12855 and SQM_RS04255 and SQM_RS08345 and SQM_RS12700 and SQM_RS17795 and SQM_RS04275 and SQM_RS08340 and SQM_RS17705 and SQM_RS12250 and SQM_RS04280 and SQM_RS19975 and SQM_RS12695 and unknown gene and SQM_RS12335 and SQM_RS19840 and unknown gene and SQM_RS04260 and SQM_RS09870 | -
Protein biosynthesis | -> Protein biosynthesis | cytosol | - | SQM_RS09665 and SQM_RS05000 and SQM_RS16215 and SQM_RS05090 and SQM_RS17500 and SQM_RS04305 and SQM_RS16220 and SQM_RS18720 and SQM_RS05020 and SQM_RS05060 and SQM_RS09495 and SQM_RS16390 and SQM_RS08710 and unknown gene and SQM_RS05025 and SQM_RS16185 and SQM_RS04995 and SQM_RS14365 and (SQM_RS20315 or SQM_RS07685 or SQM_RS05065) and SQM_RS05075 and (SQM_RS04035 or SQM_RS04700) and SQM_RS05010 and SQM_RS14025 and SQM_RS05115 and SQM_RS05095 and SQM_RS04450 and (SQM_RS13285 or SQM_RS07905) and SQM_RS05005 and SQM_RS05015 and SQM_RS04250 and SQM_RS19930 and SQM_RS05135 and SQM_RS05040 and SQM_RS20440 and SQM_RS05125 and SQM_RS17505 and SQM_RS09240 and SQM_RS04970 and SQM_RS05085 and SQM_RS19690 and SQM_RS13075 and SQM_RS16260 and SQM_RS19715 and SQM_RS09235 and SQM_RS11570 and SQM_RS18180 and SQM_RS08365 and SQM_RS04460 and (SQM_RS09890 or SQM_RS07690 or SQM_RS07465) and SQM_RS16530 and SQM_RS10555 and SQM_RS05030 and SQM_RS05295 and SQM_RS14360 and SQM_RS05045 and (SQM_RS15630 or SQM_RS17330) and SQM_RS09505 and SQM_RS08355 and SQM_RS09310 and SQM_RS10285 and SQM_RS16060 and SQM_RS05055 and SQM_RS17495 and SQM_RS04965 and SQM_RS04285 and SQM_RS05070 and SQM_RS05120 and SQM_RS10280 and SQM_RS05270 and SQM_RS04295 and SQM_RS19965 and SQM_RS05035 and SQM_RS20445 and SQM_RS05080 and SQM_RS05050 and SQM_RS08360 and (SQM_RS18170 or SQM_RS20320 or SQM_RS17565 or SQM_RS07700) | -
RNA transcription | -> RNA transcription | cytosol | - | SQM_RS14030 and SQM_RS04245 and SQM_RS10665 and unknown genes and SQM_RS11020 and SQM_RS19845 and SQM_RS10660 and SQM_RS20475 and SQM_RS05130 and SQM_RS12255 and SQM_RS12425 and SQM_RS20470 | -
Boundary reactions, cytosol, leaves the system: 2-(Hydroxymethyl)phenol; 4-Hydroxy-benzyl alcohol; 5-deoxyribose; 5-Methylthio-D-ribose; glycolaldehyde; Hydroquinone; Sodium; teichuronic acid (GlcA + GalNac, 45 repeating unit).
Boundary reactions, cytosol, both ways: 4,5-dihydroxy-2,3-pentanedione; Produced biomass; Peptidoglycan polymer (n-1 subunits).
Boundary reactions, extracellular space, both ways: 1,5-Diaminopentane; 2-Oxobutanoate; L-dopa; 4-Aminobenzoate; 4-Amino-5-hydroxymethyl-2-methylpyrimidine; 5-Fluorouracil; 5-Methyltetrahydrofolate; 7-Aminoclonazepam; Acetate; Acetaldehyde; N-acetyl-D-glucosamine; (R)-Acetoin; Adenine; Adenosine; Adenosylcobalamin; L-alanine; L-alanyl-L-aspartate; L-alanyl-L-glutamine; L-alanyl-L-glutamate; L-alanylglycine; L-alanyl-L-histidine; L-alanyl-L-leucine; L-alanyl-L-threonine; Allantoin; 7-Amino Nitrozepam; L-arabinose; Arbutin; L-arginine; Arsenobetaine; L-asparagine; L-aspartate; Biotin; calcium(2+); Cob(I)alamin; Cob(II)alamin; Cadmium; cellobiose; L-cysteinylglycine; Chloramphenicol; Choline; Choline sulfate; Citrate; Chloride; Carbon dioxide; Co2+; L-Carnitine; cytosine; crotonobetaine; Cu2+; L-cysteine; Clonazepam; Gemcitabine; 2,2-Difluorodeoxyuridine; Dopamine; 2-deoxy-D-ribose; Ethanolamine; Ethanol; 5-Fluorocytosine; Fe2+; Fe3+; Ferrichrome; Folate; Formate; D-Fructose; D-Galactose; galactitol; D-Glucosamine; gamma-butyrobetaine; D-glucose; D-gluconate; L-glutamine; L-glutamate; Glycine; Glycyl-L-asparagine; Glycyl-L-aspartate; glycine betaine; Glycerol; Gly-Cys; Glycyl-L-glutamine; Glycyl-L-glutamate; Glycylleucine; Glycyl-L-methionine; Glycylphenylalanine; Glycylproline; Glycyl-L-tyrosine; Guanine; proton; Water; Hydrogen sulfide; Hg2+; L-histidine; Hypoxanthine; L-isoleucine; potassium; Kestose (2 fru, 1 glc inulin-type fructo-oligosaccharide); Kestopentaose (4 fru, 1 glc inulin-type fructo-oligosaccharide); Kestotetraose (3 fru, 1 glc inulin-type fructo-oligosaccharide); L-lactate; Lactulose; Lactose; L-leucine; L-lysine; L-malate; Maltose; Maltohexaose; maltotriose; D-Mannose; D-Methionine; L-methionine; L-methionyl-L-alanine; L-methionine-R-sulfoxide; L-Methionine Sulfoxide; magnesium; Mn2+; D-Mannitol; Menaquinone 7; Menaquinone 8; Sodium; Nicotinate; Nitrosochloramphenicol; Ammonium; NMN; Nitrite; Nitrate; Nitrazepam, Benzalin, Neozepam; O2; Ornithine; Lead; L-phenylalanine; Protoheme; hydrogenphosphate; (R)-Pantothenate; Diphosphate; L-proline; Putrescine; Pyridoxamine; Pyridoxal; Pyridoxine; Pyruvate; Ubiquinone-8; R406; R788 (Fostamatinib); D-ribose; Riboflavin; Salicin; D-glucitol; L-serine; sulfate; Spermidine; Succinate.
Boundary reactions, extracellular space, both ways: Sucrose; 5,6,7,8-Tetrahydrofolate; Thiamin; L-threonine; trimethylamine; Trimethylamine N-oxide; Trehalose; L-tryptophan; Tyramine; L-tyrosine; uracil; Urea; L-valine; Xanthine; Zinc.

Genes: SQM_RS12330, SQM_RS16405, SQM_RS12390, SQM_RS07255, SQM_RS07045, SQM_RS07005, SQM_RS06885, SQM_RS04290, SQM_RS06965, SQM_RS21325, SQM_RS15150, SQM_RS11070, SQM_RS09080, SQM_RS18500, SQM_RS12855, SQM_RS04255, SQM_RS08345, SQM_RS12700, SQM_RS17795, SQM_RS04275, SQM_RS08340, SQM_RS17705, SQM_RS12250, SQM_RS04280, SQM_RS19975, SQM_RS12695, SQM_RS12335, SQM_RS19840, SQM_RS04260, SQM_RS09870, SQM_RS09665, SQM_RS05000, SQM_RS16215, SQM_RS05090, SQM_RS17500, SQM_RS04305, SQM_RS16220, SQM_RS18720, SQM_RS05020, SQM_RS05060, SQM_RS09495, SQM_RS16390, SQM_RS08710, SQM_RS05025, SQM_RS16185, SQM_RS04995, SQM_RS14365, SQM_RS20315, SQM_RS07685, SQM_RS05065, SQM_RS05075, SQM_RS04035, SQM_RS04700, SQM_RS05010, SQM_RS14025, SQM_RS05115, SQM_RS05095, SQM_RS04450, SQM_RS13285, SQM_RS07905, SQM_RS05005, SQM_RS05015, SQM_RS04250, SQM_RS19930, SQM_RS05135, SQM_RS05040, SQM_RS20440, SQM_RS05125, SQM_RS17505, SQM_RS09240, SQM_RS04970, SQM_RS05085, SQM_RS19690, SQM_RS13075, SQM_RS16260, SQM_RS19715, SQM_RS09235, SQM_RS11570, SQM_RS18180, SQM_RS08365, SQM_RS04460, SQM_RS09890, SQM_RS07690, SQM_RS07465, SQM_RS16530, SQM_RS10555, SQM_RS05030, SQM_RS05295, SQM_RS14360, SQM_RS05045, SQM_RS15630, SQM_RS17330, SQM_RS09505, SQM_RS08355, SQM_RS09310, SQM_RS10285, SQM_RS16060, SQM_RS05055, SQM_RS17495, SQM_RS04965, SQM_RS04285, SQM_RS05070, SQM_RS05120, SQM_RS10280, SQM_RS05270, SQM_RS04295, SQM_RS19965, SQM_RS05035, SQM_RS20445, SQM_RS05080, SQM_RS05050, SQM_RS08360, SQM_RS18170, SQM_RS20320, SQM_RS17565, SQM_RS07700, SQM_RS14030, SQM_RS04245, SQM_RS10665, SQM_RS11020, SQM_RS19845, SQM_RS10660, SQM_RS20475, SQM_RS05130, SQM_RS12255, SQM_RS12425, SQM_RS20470

Subsystem: Exchange/demand reaction